Nucleotide salvage pathway in Bifidobacterium longum longum JDM301
Subsystem of AGORA 1.03 Bifidobacterium longum longum JDM301, a genome-scale metabolic model of Bifidobacterium longum longum JDM301. It holds 4 reactions and 3 genes.

reaction | equation | compartment | EC | gene rule | PMID
ADPT: Adenine Phosphoribosyltransferase | Adenine + 5-Phospho-alpha-D-ribose 1-diphosphate => AMP + Diphosphate | cytosol | 2.4.2.7, 2.4.2.8 | 759350.9.peg.1075 | -
GUAPRT: Guanine Phosphoribosyltransferase | Guanine + 5-Phospho-alpha-D-ribose 1-diphosphate => GMP + Diphosphate | cytosol | 2.4.2.22, 2.4.2.7, 2.4.2.8 | 759350.9.peg.1685 | -
HXPRT: Hypoxanthine Phosphoribosyltransferase (Hypoxanthine) | Hypoxanthine + 5-Phospho-alpha-D-ribose 1-diphosphate => IMP + Diphosphate | cytosol | 2.4.2.8 | 759350.9.peg.1685 | -
UPPRT: uracil phosphoribosyltransferase | 5-Phospho-alpha-D-ribose 1-diphosphate + uracil => Diphosphate + UMP | cytosol | 2.4.2.9 | 759350.9.peg.1910 | -

Genes: 759350.9.peg.1075, 759350.9.peg.1685, 759350.9.peg.1910